Cardiolipin Biosynthesis CL(10:0/10:0/i-15:0/i-16:0) (SMP0175766, PW177458)

Organism: Homo sapiens
Category: Metabolic

Reactions among these elements:
1. Dihydroxyacetone phosphate + NADH => Glycerol 3-phosphate + NAD; enzyme: Glycerol-3-phosphate dehydrogenase [NAD(+)], cytoplasmic (GPD1)
2. Decanoyl-CoA + Glycerol 3-phosphate => Coenzyme A + LysoPA(10:0/0:0); enzyme: Glycerol-3-phosphate acyltransferase (GPAM), glycerol-3-phosphate acyltransferase
3. LysoPA(10:0/0:0) + Decanoyl-CoA => Coenzyme A + PA(10:0/10:0); enzyme: 1-Acyl-sn-glycerol-3-phosphate acyltransferase epsilon

Proteins:
Glycerol-3-phosphate dehydrogenase [NAD(+)], cytoplasmic (GPD1, P21695); 1-Acyl-sn-glycerol-3-phosphate acyltransferase epsilon (AGPAT5, Q9NUQ2); Phosphatidate cytidylyltransferase 2 (CDS2, O95674); CDP-diacylglycerol--glycerol-3-phosphate 3-phosphatidyltransferase, mitochondrial (PGS1, Q32NB8); Phosphatidylglycerophosphatase and protein-tyrosine phosphatase 1 (PTPMT1, Q8WUK0); Cardiolipin synthase (CRLS1, Q9UJA2); Glycerol-3-phosphate acyltransferase

Genes in the diagram:
GPAM

Metabolites:
CDP-DG(10:0/10:0); CDP-DG(i-15:0/i-16:0); Coenzyme A; Cytidine monophosphate; Cytidine triphosphate; Decanoyl-CoA; Dihydroxyacetone phosphate; Glycerol 3-phosphate; Hydrogen Ion; LysoPA(10:0/0:0); NAD; NADH; PA(10:0/10:0); PG(16:0/16:0); PGP(10:0/10:0); Phosphate; Pyrophosphate; Water

Description:
Cardiolipin (CL) is an important component of the inner mitochondrial membrane where it constitutes about 20% of the total lipid composition. It is essential for the optimal function of numerous enzymes that are involved in mitochondrial energy metabolism (Wikipedia). Cardiolipin biosynthesis occurs mainly in the mitochondria, but there also exists an alternative synthesis route for CDP-diacylglycerol that takes place in the endoplasmic reticulum. This second route may supplement this pathway. All membrane-localized enzymes are coloured dark green in the image. First, dihydroxyacetone phosphate (or glycerone phosphate) from glycolysis is used by the cytosolic enzyme glycerol-3-phosphate dehydrogenase [NAD(+)] to synthesize sn-glycerol 3-phosphate. Second, the mitochondrial outer membrane enzyme glycerol-3-phosphate acyltransferase esterifies an acyl-group to the sn-1 position of sn-glycerol 3-phosphate to form 1-acyl-sn-glycerol 3-phosphate (lysophosphatidic acid or LPA). Third, the enzyme 1-acyl-sn-glycerol-3-phosphate acyltransferase converts LPA into phosphatidic acid (PA or 1,2-diacyl-sn-glycerol 3-phosphate) by esterifying an acyl-group to the sn-2 position of the glycerol backbone. PA is then transferred to the inner mitochondrial membrane to continue cardiolipin synthesis. Fourth, magnesium-dependent phosphatidate cytidylyltransferase catalyzes the conversion of PA into CDP-diacylglycerol. Fifth, CDP-diacylglycerol--glycerol-3-phosphate 3-phosphatidyltransferase synthesizes phosphatidylglycerophosphate (PGP). Sixth, phosphatidylglycerophosphatase and protein-tyrosine phosphatase dephosphorylates PGP to form phosphatidylglycerol (PG). Last, cardiolipin synthase catalyzes the synthesis of cardiolipin by transferring a phosphatidyl group from a second CDP-diacylglycerol to PG. It requires a divalent metal cation cofactor.

References:
PMID 16678169, PMID 21173190, PMID 22409430, PMID 18238778, PMID 16460752, PMID 24549054, PMID 7772607, PMID 14702039, PMID 17974005